One subsystem of Path2Models BMID000000140642, a genome-scale metabolic model of Rothia dentocariosa (strain ATCC 17931 / CDC X599 / XDIA): 1 reaction and 1 gene.
The model assigns no subsystems; reactions are grouped by the KEGG pathway of their KEGG reaction, so a group may be only a fragment of its pathway. Arrows are two-way because the pipeline did not curate directions.

reaction | equation | compartment | EC | gene rule | PMID
(S)-3-Hydroxybutanoyl-CoA hydro-lyase | H2O + crotonoyl-CoA(4-) <=> (S)-3-hydroxybutanoyl-CoA(4-) | intracellular | 4.2.1.-, 4.2.1.116, 4.2.1.17, 4.2.1.55 | MetaCyc_GHPW_611_MONOMER | -

Subsystem: Aminobenzoate degradation